P1_B11 (Mvgnu/glyclact): Glycerolipid metabolism
Organism: an organism or community that the file does not name
3 reactions and 7 genes.
The model file names no subsystems; reactions are grouped by the subsystem or pathway that their identifiers have in BiGG, VMH, KEGG or MetaCyc, so a group may be only a fragment of its pathway.

- D-Glyceraldehyde + H+ + NADPH <-> Glycerol + NADP+ in the cytosol. Alcohol dehydrogenase  glycerol  NADP (EC 1.1.1.2, 1.1.1.21, 1.1.1.372, 1.1.1.72), encoded by MHIAMECG_01883 or MHIAMECG_02961. Rhea 23592, 23593; KEGG R01041; MetaNetX MNXR95711.
- ATP + Dihydroxyacetone -> ADP + Dihydroxyacetone phosphate + H+ in the cytosol. Dihydroxyacetone kinase (EC 2.7.1.29), encoded by MHIAMECG_01859. Rhea 15773, 15774; KEGG R01011; MetaNetX MNXR97361.
- D-Glyceraldehyde + H2O + NAD+ -> (R)-Glycerate + 2 H+ + NADH in the cytosol. D-Glyceraldehyde dehydrogenase (EC 1.2.1.3), encoded by MHIAMECG_00525 or MHIAMECG_01892 or MHIAMECG_02157 or MHIAMECG_03900. Rhea 30783, 30784; KEGG R01752; MetaNetX MNXR100310.

Genes: MHIAMECG_01883, MHIAMECG_02961, MHIAMECG_01859, MHIAMECG_00525, MHIAMECG_01892, MHIAMECG_02157, MHIAMECG_03900